One subsystem of 1234380.3 (emmamglass/PATHGENN), a genome-scale metabolic model of Cutibacterium acnes C1: 66 reactions and 55 genes.
The model file names no subsystems; reactions are grouped by the subsystem or pathway that their identifiers have in BiGG, VMH, KEGG or MetaCyc, so a group may be only a fragment of its pathway.
Identifiers like sfa:Sfla_2548 are KEGG genes, often of other species, which seem to stand in for this genome's matching genes.

1. 5-Methylcytosine aminohydrolase, EC 3.5.4.1
   5-Methylcytosine + H2O + H+ <-> Thymine + NH3  (cytosol)
   Genes: sfa:Sfla_2548

2. Thymidine:Phosphate Deoxy-Alpha-D-Ribosyltransferase, EC 2.4.2.2, 2.4.2.4
   Phosphate + Thymidine <-> deoxyribose-1-phosphate + Thymine  (cytosol)
   Genes: pac:PPA1367

3. deoxyuridine:orthophosphate 2-deoxy-D-ribosyltransferase, EC 2.4.2.1, 2.4.2.23, 2.4.2.3
   Phosphate + Deoxyuridine <-> Uracil + deoxyribose-1-phosphate  (cytosol)
   Genes: pac:PPA1367 or pak:HMPREF0675_4775

4. UMP diphosphorylase, EC 2.4.2.9
   Uracil + PRPP -> PPi + H+ + UMP  (cytosol)
   Genes: pak:HMPREF0675_4055 or pac:PPA2184

5. Ump Kinase, EC 2.7.4.14, 2.7.4.22, 2.7.4.4
   UMP + ATP + H+ <-> ADP + UDP  (cytosol)
   Genes: pac:PPA1209 or pac:PPA1519

6. ITP:uridine 5'-phosphotransferase, EC 2.7.1.48
   Uridine + ITP <-> H+ + IDP + UMP  (cytosol)
   Genes: brx:BH708_06830 or pacc:PAC1_08875

7. ITP:cytidine 5'-phosphotransferase, EC 2.7.1.48
   ITP + Cytidine <-> CMP + H+ + IDP  (cytosol)
   Genes: brx:BH708_06830 or pacc:PAC1_08875

8. dUTP:uridine 5'-phosphotransferase, EC 2.7.1.48
   Uridine + dUTP <-> H+ + UMP + dUDP  (cytosol)
   Genes: brx:BH708_06830 or pacc:PAC1_08875

9. dGTP:uridine 5'-phosphotransferase, EC 2.7.1.48
   dGTP + Uridine <-> H+ + UMP + dGDP  (cytosol)
   Genes: brx:BH708_06830 or pacc:PAC1_08875

10. GTP:uridine 5'-phosphotransferase, EC 2.7.1.48
   GTP + Uridine <-> GDP + H+ + UMP  (cytosol)
   Genes: brx:BH708_06830 or pacc:PAC1_08875

11. UTP:uridine 5'-phosphotransferase, EC 2.7.1.48
   UTP + Uridine <-> UDP + H+ + UMP  (cytosol)
   Genes: brx:BH708_06830 or pacc:PAC1_08875

12. dCTP:uridine 5'-phosphotransferase, EC 2.7.1.48
   Uridine + dCTP <-> H+ + UMP + dCDP  (cytosol)
   Genes: brx:BH708_06830 or pacc:PAC1_08875

13. dTTP:uridine 5'-phosphotransferase, EC 2.7.1.48
   Uridine + TTP <-> H+ + UMP + dTDP  (cytosol)
   Genes: brx:BH708_06830 or pacc:PAC1_08875

14. ATP:uridine 5'-phosphotransferase, EC 2.7.1.48
   ATP + Uridine <-> ADP + H+ + UMP  (cytosol)
   Genes: brx:BH708_06830 or pacc:PAC1_08875

15. dATP:uridine 5'-phosphotransferase, EC 2.7.1.48
   dATP + Uridine <-> H+ + UMP + dADP  (cytosol)
   Genes: brx:BH708_06830 or pacc:PAC1_08875

16. Rxnqt-4150, EC 3.1.3.5
   H2O + UMP -> Phosphate + Uridine  (cytosol)
   Genes: orm:HTY61_18995 or bln:Blon_2163 or pac:PPA2097 or pacc:PAC1_10615 or bcv:Bcav_0364

17. Cytidine Deaminase, EC 3.5.4.5
   H2O + H+ + Cytidine <-> NH3 + Uridine  (cytosol)
   Genes: pak:HMPREF0675_4783 or dau:Daud_2046

18. dATP:cytidine 5'-phosphotransferase, EC 2.7.1.48
   dATP + Cytidine <-> CMP + H+ + dADP  (cytosol)
   Genes: brx:BH708_06830 or pacc:PAC1_08875

19. Thymidylate Kinase, EC 2.7.4.12, 2.7.4.13, 2.7.4.9
   dTMP + ATP + H+ <-> dTDP + ADP  (cytosol)
   Genes: pak:HMPREF0675_3289 or fsy:FsymDg_4341 or erz:ER308_07000

20. dTTP:cytidine 5'-phosphotransferase, EC 2.7.1.48
   TTP + Cytidine <-> CMP + H+ + dTDP  (cytosol)
   Genes: brx:BH708_06830 or pacc:PAC1_08875

21. Dtdp Phosphotransferase, EC 2.7.4.6
   ATP + dTDP <-> ADP + TTP  (cytosol)
   Genes: pak:HMPREF0675_3888

22. 2'-Deoxycytidine diphosphate:oxidized-thioredoxin 2'-oxidoreductase, EC 1.17.4.1
   CDP + trdrd <-> dCDP + H2O + trdox  (cytosol)
   Genes: pac:PPA2122 or pacc:PAC1_10775 or pacc:PAC1_05385 or nbv:T478_1341

23. Cytidylate Kinase, EC 2.7.4.14, 2.7.4.25
   dCMP + ATP + H+ <-> ADP + dCDP  (cytosol)
   Genes: pac:PPA1209

24. dCTP:cytidine 5'-phosphotransferase, EC 2.7.1.48
   dCTP + Cytidine <-> CMP + H+ + dCDP  (cytosol)
   Genes: brx:BH708_06830 or pacc:PAC1_08875

25. Dcdp Phosphotransferase, EC 2.7.4.6
   ATP + dCDP <-> ADP + dCTP  (cytosol)
   Genes: pak:HMPREF0675_3888

26. 2'-Deoxyuridine 5'-diphosphate:oxidized-thioredoxin, EC 1.17.4.1
   trdrd + UDP <-> dUDP + trdox + H2O  (cytosol)
   Genes: pac:PPA2122 or pacc:PAC1_10775 or pacc:PAC1_05385 or nbv:T478_1341

27. ATP:dUMP phosphotransferase, EC 2.7.4.4, 2.7.4.9
   ATP + H+ + dUMP <-> ADP + dUDP  (cytosol)
   Genes: pak:HMPREF0675_3289 or fsy:FsymDg_4341 or erz:ER308_07000

28. dUTP:cytidine 5'-phosphotransferase, EC 2.7.1.48
   dUTP + Cytidine <-> CMP + H+ + dUDP  (cytosol)
   Genes: brx:BH708_06830 or pacc:PAC1_08875

29. Dudp Phosphotransferase, EC 2.7.4.6
   ATP + dUDP <-> ADP + dUTP  (cytosol)
   Genes: pak:HMPREF0675_3888

30. Dutp Pyrophosphatase, EC 3.6.1.19, 3.6.1.23
   dUTP + H2O -> dUMP + PPi + 2 H+  (cytosol)
   Genes: pak:HMPREF0675_4114 or pac:PPA0543 or pak:HMPREF0675_4723 or cst:CLOST_0588

31. 5'-Nucleotidase (Dump), EC 3.1.3.5
   H2O + dUMP -> Deoxyuridine + Phosphate  (cytosol)
   Genes: orm:HTY61_18995 or bln:Blon_2163 or pac:PPA2097 or pacc:PAC1_10615 or bcv:Bcav_0364

32. Deoxycytidine aminohydrolase, EC 3.5.4.14, 3.5.4.5
   H2O + H+ + Deoxycytidine <-> NH3 + Deoxyuridine  (cytosol)
   Genes: pak:HMPREF0675_4783 or dau:Daud_2046

33. ATP:deoxyuridine 5'-phosphotransferase, EC 2.7.1.21
   ATP + Deoxyuridine <-> ADP + H+ + dUMP  (cytosol)
   Genes: pac:PPA1049

34. 5,10-Methylenetetrahydrofolate:dUMP C-methyltransferase, EC 2.1.1.45
   5-10-Methylenetetrahydrofolate + dUMP -> Dihydrofolate + dTMP  (cytosol)
   Genes: pacc:PAC1_08600

35. 5'-nucleotidase (dTMP), EC 3.1.3.35, 3.1.3.5
   H2O + dTMP -> Thymidine + Phosphate  (cytosol)
   Genes: orm:HTY61_18995 or bln:Blon_2163 or pac:PPA2097 or pacc:PAC1_10615 or bcv:Bcav_0364

36. ATP:thymidine 5'-phosphotransferase, EC 2.7.1.21
   Thymidine + ATP <-> dTMP + ADP + H+  (cytosol)
   Genes: pac:PPA1049

37. Dcmp Aminohydrolase, EC 3.5.4.12
   H2O + H+ + dCMP <-> NH3 + dUMP  (cytosol)
   Genes: pak:HMPREF0675_5010

38. Thioredoxin Reductase (Nadph), EC 1.6.4.5, 1.8.1.9
   NADPH + H+ + trdox <-> NADP + trdrd  (cytosol)
   Genes: sync:CB0101_05815 or tfa:BW733_11380 or pac:PPA2309 or mjl:Mjls_5689 or tac:Ta0984

39. dGTP:cytidine 5'-phosphotransferase, EC 2.7.1.48
   dGTP + Cytidine <-> CMP + H+ + dGDP  (cytosol)
   Genes: brx:BH708_06830 or pacc:PAC1_08875

40. Cytosine aminohydrolase, EC 3.5.4.1
   Cytosine + H2O + H+ -> Uracil + NH3  (cytosol)
   Genes: sfa:Sfla_2548

41. CARBPSYN-RXN, EC 6.3.5.5
   H2CO3 + H2O + 2 ATP + L-Glutamine -> 2 ADP + Phosphate + L-Glutamate + 2 H+ + Carbamoylphosphate  (cytosol)
   Genes: pacc:PAC1_05255 or haxi:HAALTHF_04080n or pacc:PAC1_05250

42. ASPCARBTRANS-RXN, EC 2.1.3.2
   L-Aspartate + Carbamoylphosphate -> Phosphate + H+ + N-Carbamoyl-L-aspartate  (cytosol)
   Genes: pak:HMPREF0675_4056

43. Dihydroorotase, EC 3.5.2.3
   N-Carbamoyl-L-aspartate + H+ <-> H2O + S-Dihydroorotate  (cytosol)
   Genes: pphr:APZ00_20045 or paw:PAZ_c10400

44. (S)-Dihydroorotate:Nad+ Oxidoreductase, EC 1.3.1.14, 1.3.3.2
   S-Dihydroorotate + NAD <-> Orotate + NADH + H+  (cytosol)
   Genes: dpi:BN4_10892 or pak:HMPREF0675_4061

45. OPRT, EC 2.4.2.10
   PPi + H+ + Orotidylic acid <-> PRPP + Orotate  (cytosol)
   Genes: pak:HMPREF0675_4063

46. Dihydroorotate Dehydrogenase (Ambiguous), EC 1.3.3.1, 1.3.98.1
   O2 + S-Dihydroorotate -> H2O2 + Orotate  (cytosol)
   Genes: pak:HMPREF0675_3201

47. 3-Hydroxypropionate:Nadp+ Oxidoreductase, EC 1.1.1.-, 1.1.1.298
   Hydracrylic acid + NADP <-> NADPH + H+ + 3-Oxopropanoate  (cytosol)
   Genes: gba:J421_2815 or rgi:RGI145_12610

48. Cytidylate Kinase, EC 2.7.4.14, 2.7.4.25
   CMP + ATP + H+ <-> ADP + CDP  (cytosol)
   Genes: pac:PPA1209

49. ATP:CDP phosphotransferase, EC 2.7.4.6
   ATP + CDP <-> ADP + CTP  (cytosol)
   Genes: pak:HMPREF0675_3888

50. 5'-Nucleotidase (Dcmp), EC 3.1.3.-, 3.1.3.5
   H2O + dCMP -> Deoxycytidine + Phosphate  (cytosol)
   Genes: orm:HTY61_18995 or bln:Blon_2163 or pac:PPA2097 or pacc:PAC1_10615 or bcv:Bcav_0364

51. Cytidine-5'-Monophosphate Phosphohydrolase, EC 3.1.3.5, 3.1.3.91
   H2O + CMP -> Phosphate + Cytidine  (cytosol)
   Genes: orm:HTY61_18995 or bln:Blon_2163 or pac:PPA2097 or pacc:PAC1_10615 or bcv:Bcav_0364

52. UTP:cytidine 5'-phosphotransferase, EC 2.7.1.48
   UTP + Cytidine <-> UDP + CMP + H+  (cytosol)
   Genes: brx:BH708_06830 or pacc:PAC1_08875

53. ATP:cytidine 5'-phosphotransferase, EC 2.7.1.-, 2.7.1.213, 2.7.1.48
   ATP + Cytidine <-> ADP + CMP + H+  (cytosol)
   Genes: brx:BH708_06830 or pacc:PAC1_08875

54. GTP:cytidine 5'-phosphotransferase, EC 2.7.1.-, 2.7.1.48
   GTP + Cytidine <-> GDP + CMP + H+  (cytosol)
   Genes: brx:BH708_06830 or pacc:PAC1_08875

55. ODCase, EC 4.1.1.23
   Orotidylic acid + H+ -> CO2 + UMP  (cytosol)
   Genes: pak:HMPREF0675_4062

56. P1,P4-Bis(5'-Uridyl)-Tetraphosphate Uridylohydrolase, EC 3.6.1.17
   UppppU + H2O -> UTP + H+ + UMP  (cytosol)
   Genes: tth:TT_C1859

57. CTP synthase, EC 6.3.4.2
   H2O + ATP + L-Glutamine + UTP -> ADP + Phosphate + L-Glutamate + CTP + 2 H+  (cytosol)
   Genes: hhm:BN341_18130 or pacc:PAC1_07300

58. Utp:Ammonia Ligase (Adp-Forming), EC 6.3.4.2
   ATP + NH3 + UTP -> ADP + Phosphate + CTP + 2 H+  (cytosol)
   Genes: hhm:BN341_18130 or pacc:PAC1_07300

59. ATP:UDP phosphotransferase, EC 2.7.4.6
   ATP + UDP <-> ADP + UTP  (cytosol)
   Genes: pak:HMPREF0675_3888

60. 2',3'-Cyclic UMP 3'-nucleotidohydrolase, EC 3.1.4.16
   2',3'-Cyclic UMP + H2O <-> 3'-UMP + H+  (cytosol)
   Genes: pacc:PAC1_09565 or dge:Dgeo_0627

61. 3'-nucleotidase (3'-UMP), EC 3.1.3.6
   H2O + 3'-UMP -> Phosphate + Uridine  (cytosol)
   Genes: pacc:PAC1_09565 or dge:Dgeo_0627

62. 2',3'-Cyclic CMP 3'-nucleotidohydrolase, EC 3.1.4.16
   2',3'-Cyclic CMP + H2O <-> 3'-CMP + H+  (cytosol)
   Genes: pacc:PAC1_09565 or dge:Dgeo_0627

63. 3'-nucleotidase (3'-cMP), EC 3.1.3.6
   H2O + 3'-CMP -> Phosphate + Cytidine  (cytosol)
   Genes: pacc:PAC1_09565 or dge:Dgeo_0627

64. Atp:2'-Deoxy-5-Hydroxymethylcytidine-5'-Diphosphate Phosphotransferase, EC 2.7.4.6
   2'-Deoxy-5-hydroxymethylcytidine-5'-diphosphate + ATP <-> 2'-Deoxy-5-hydroxymethylcytidine-5'-triphosphate + ADP  (cytosol)
   Genes: pak:HMPREF0675_3888

65. Beta-ureidopropionase, EC 3.5.1.6
   3-Ureidopropanoate + H2O + 2 H+ -> CO2 + NH3 + beta-Alanine  (cytosol)
   Genes: pak:HMPREF0675_5230

66. 3-Ureidoisobutyrate amidohydrolase, EC 3.5.1.6
   3-Ureidoisobutyrate + H2O + 2 H+ -> L-3-Amino-isobutyrate + CO2 + NH3  (cytosol)
   Genes: pak:HMPREF0675_5230

Subsystem: Pyrimidine metabolism